Path2Models BMID000000140343: Peptidoglycan biosynthesis
Organism: Haemophilus influenzae (strain PittGG)
12 reactions and 18 genes.
The model assigns no subsystems; reactions are grouped by the KEGG pathway of their KEGG reaction, so a group may be only a fragment of its pathway. Arrows are two-way because the pipeline did not curate directions.

reaction | equation | compartment | EC | gene rule | PMID
UDP-N-acetylmuramoyl-L-alanyl-D-glutamyl-meso-2,6-diaminoheptanedioate:D-alanyl-D-alanine ligase(ADP-forming) | H(+) + UDP-N-acetylmuramoyl-L-alanyl-D-glutamyl-6-carboxy-L-lysyl-D-alanyl-D-alanine + ADP + phosphate ⇌ UDP-N-acetylmuramoyl-L-alanyl-D-gamma-glutamyl-meso-2,6-diaminoheptanedioate(4-) + ATP + D-alanyl-D-alanine | intracellular | 6.3.2.10, 6.3.2.15 | CGSHiGG_09330 or MetaCyc_GJA4_1630_MONOMER | -
D-alanine:D-alanine ligase (ADP-forming) | H(+) + D-alanyl-D-alanine + ADP + phosphate ⇌ 2 D-alanine zwitterion + ATP | intracellular | 6.3.2.4 | CGSHiGG_09360 or MetaCyc_GJA4_1636_MONOMER or MetaCyc_GJA4_1638_MONOMER | -
UDP-N-acetylmuramoyl-L-alanyl-D-glutamyl-L-lysine:alanyl-D-alanine ligase (ADP-forming) | H(+) + ADP + UDP-N-acetyl-alpha-D-muramoyl-L-alanyl-gamma-D-glutamyl-L-lysyl-D-alanyl-D-alanine + phosphate ⇌ ATP + D-alanyl-D-alanine + UDP-N-acetylmuramoyl-L-alanyl-D-gamma-glutamyl-L-lysine(3-) | intracellular | 6.3.2.10 | CGSHiGG_09330 | -
UDP-N-acetylmuramoyl-L-alanyl-D-glutamate:(L)-meso-2,6-diaminoheptanedioate gamma-ligase (ADP-forming) | H(+) + UDP-N-acetylmuramoyl-L-alanyl-D-gamma-glutamyl-meso-2,6-diaminoheptanedioate(4-) + ADP + phosphate ⇌ ATP + meso-2,6-diaminopimelic acid dizwitterion + UDP-N-acetylmuramoyl-L-alanyl-D-glutamate(4-) | intracellular | 6.3.2.13 | CGSHiGG_09325 or MetaCyc_GJA4_1629_MONOMER or MetaCyc_GJA4_1630_MONOMER | -
UDP-N-acetylmuramoyl-L-alanine:D-glutamate ligase(ADP-forming) | H(+) + ADP + phosphate + UDP-N-acetylmuramoyl-L-alanyl-D-glutamate(4-) ⇌ UDP-N-acetylmuramoyl-L-alaninate(3-) + ATP + D-glutamate | intracellular | 6.3.2.9 | CGSHiGG_09340 or MetaCyc_GJA4_1632_MONOMER or MetaCyc_GJA4_1633_MONOMER | -
UDP-N-acetylmuramate:L-alanine ligase (ADP-forming) | H(+) + UDP-N-acetylmuramoyl-L-alaninate(3-) + ADP + phosphate ⇌ ATP + L-alanine zwitterion + UDP-N-acetyl-alpha-D-muramate | intracellular | 6.3.2.8 | CGSHiGG_09355 or MetaCyc_GJA4_1635_MONOMER | -
UDP-N-acetylmuramate:NADP+ oxidoreductase | H(+) + UDP-N-acetyl-3-O-(1-carboxylatovinyl)-alpha-D-glucosamine + NADPH ⇌ NADP(+) + UDP-N-acetyl-alpha-D-muramate | intracellular | 1.1.1.158 | - | -
UDP-N-acetyl-D-glucosamine:N-acetyl-alpha-D-muramyl(oyl-L-Ala-gamma-D-Glu-L-Lys-D-Ala-D-Ala)-diphosphoundecaprenol 4-beta-N-acetylglucosaminlytransferase | H(+) + undecaprenyldiphosphonato-N-acetyl-(N-acetylglucosaminyl)muramoyl-L-alanyl-gamma-D-glutamyl-L-lysyl-D-alanyl-D-alanine + UDP ⇌ undecaprenyldiphosphonato-N-acetylmuramoyl-L-alanyl-D-gamma-glutamyl-L-lysyl-D-alanyl-D-alanine + UDP-N-acetyl-alpha-D-glucosamine(2-) | intracellular | 2.4.1.227 | CGSHiGG_09350 or MetaCyc_GJA4_1634_MONOMER | -
UDPMurAc(oyl-L-Ala-D-gamma-Glu-L-Lys-D-Ala-D-Ala):undecaprenyl-phosphate phospho-N-acetylmuramoyl-pentapeptide-transferase | undecaprenyldiphosphonato-N-acetylmuramoyl-L-alanyl-D-gamma-glutamyl-L-lysyl-D-alanyl-D-alanine + UMP(2-) ⇌ UDP-N-acetyl-alpha-D-muramoyl-L-alanyl-gamma-D-glutamyl-L-lysyl-D-alanyl-D-alanine + ditrans,octacis-undecaprenyl phosphate | intracellular | 2.7.8.13 | CGSHiGG_09335 | -
UDP-N-acetylmuramoyl-L-alanyl-gamma-D-glutamyl-meso-2,6-diaminopimeloyl-D-alanyl-D-alanine:undecaprenyl-phosphate phospho-N-acetylmuramoyl-pentapeptide-transferase | UDP-N-acetylmuramoyl-L-alanyl-D-glutamyl-6-carboxy-L-lysyl-D-alanyl-D-alanine + ditrans,octacis-undecaprenyl phosphate ⇌ N-acetylmuramoyl-L-alanyl-D-glutamyl-meso-2,6-diaminopimelyl-D-alanyl-D-alanine-diphosphoundecaprenol + UMP(2-) | intracellular | 2.7.8.13 | CGSHiGG_09335 or MetaCyc_GJA4_1631_MONOMER | -
UDP-N-acetyl-D-glucosamine:undecaprenyl-diphospho-N-acetylmuramoyl-L-alanyl-gamma-D-glutamyl-meso-2,6-diaminopimeloyl-D-alanyl-D-alanine 4-beta-N-acetylglucosaminlytransferase | H(+) + N-acetylmuramoyl-L-alanyl-D-glutamyl-meso-2,6-diaminopimelyl-D-alanyl-D-alanine-diphosphoundecaprenyl-N-acetylglucosamine + UDP ⇌ N-acetylmuramoyl-L-alanyl-D-glutamyl-meso-2,6-diaminopimelyl-D-alanyl-D-alanine-diphosphoundecaprenol + UDP-N-acetyl-alpha-D-glucosamine(2-) | intracellular | 2.4.1.227 | CGSHiGG_09350 or MetaCyc_GJA4_1634_MONOMER | -
Phosphoenolpyruvate:UDP-N-acetyl-D-glucosamine 1-carboxyvinyl-transferase | UDP-N-acetyl-alpha-D-glucosamine(2-) + phosphoenolpyruvate ⇌ UDP-N-acetyl-3-O-(1-carboxylatovinyl)-alpha-D-glucosamine + phosphate | intracellular | 2.5.1.7 | CGSHiGG_09045 or MetaCyc_GJA4_1579_MONOMER | -

Genes: CGSHiGG_09330, MetaCyc_GJA4_1630_MONOMER, CGSHiGG_09325, MetaCyc_GJA4_1629_MONOMER, CGSHiGG_09355, MetaCyc_GJA4_1635_MONOMER, CGSHiGG_09340, MetaCyc_GJA4_1632_MONOMER, MetaCyc_GJA4_1633_MONOMER, CGSHiGG_09360, MetaCyc_GJA4_1636_MONOMER, MetaCyc_GJA4_1638_MONOMER, CGSHiGG_09045, MetaCyc_GJA4_1579_MONOMER, CGSHiGG_09350, MetaCyc_GJA4_1634_MONOMER, CGSHiGG_09335, MetaCyc_GJA4_1631_MONOMER